455434.6 (emmamglass/PATHGENN): Reactions with no subsystem
Organism: Treponema pallidum subsp. pallidum SS14
56 reactions and 32 genes.
Identifiers like hhy:Halhy_4875 are KEGG genes, often of other species, which seem to stand in for this genome's matching genes.

1. Cytochrome C Oxidase (rxn33884_c), EC 1.7.2.1, 1.9.3.1
   O2 + 4 Cytochrome c2+ + 4 H+ <=> 4 Cytochrome c3+ + 2 H2O  (cytosol)
   Genes: hhy:Halhy_4875

2. 3'(2'),5'-BISPHOSPHATE-NUCLEOTIDASE-RXN (rxn32810_c), EC 3.1.3.7
   Adenosine 3-5-bisphosphate + H2O => Phosphate + AMP  (cytosol)
   Genes: tpa:TP_0436 or tye:THEYE_A1886 or kst:KSMBR1_2007 or dal:Dalk_2742

3. Pled (rxn26310_c), EC 2.7.7.65
   2 GTP <=> cdiGMP + 2 PPi + 2 H+  (cytosol)
   Genes: aab:A4R43_11530 or dsf:UWK_03168 or tpw:TPANIC_0981 or pfla:Pflav_040780 or hht:F506_03485 or dsf:UWK_03521 or awa:AA650_14330

4. Phosphodiesterase (Misleading) (rxn26073_c), EC 3.1.4.52
   H2O + cdiGMP <=> 5'-Phosphoguanylyl(3'->5')guanosine + H+  (cytosol)
   Genes: mad:HP15_p187g91 or sks:FCN78_13890

5. ATP:N-acetyl-D-glucosamine 1-phosphotransferase (rxn15882_c), EC 2.7.1.162
   N-Acetyl-beta-D-glucosamine + ATP <=> 2-acetamido-2-deoxy-1-O-phosphonato-alpha-D-glucopyranose + ADP + H+  (cytosol)
   Genes: meso:BSQ44_05305

6. N-Acetylmuramoyl-Ala amidohydrolase (rxn02875_c), EC 3.5.1.28
   N-Acetylmuramoyl-Ala + H2O <=> N-Acetyl-D-muramoate + L-Alanine  (cytosol)
   Genes: bmeg:BG04_76 or tpa:TP_0247

7. Protein biosynthesis (protein_rxn)
   0.25 L-Arginine + 0.5 L-Isoleucine + 0.5 L-Leucine + 0.05 L-Tryptophan + 0.5 L-Alanine + 0.5 L-Asparagine + 0.5 L-Aspartate + 0.05 L-Cysteine + 0.25 L-Glutamine + 0.5 L-Glutamate + 0.5 Glycine + 0.05 L-Histidine + 0.5 L-Lysine + 0.25 L-Methionine + 0.5 L-Phenylalanine + 0.25 L-Proline + 0.5 L-Serine + 0.5 L-Threonine + 0.25 L-Tyrosine + 0.5 L-Valine + H2O + 20 ATP => Protein biosynthesis + 20 ADP + 20 Phosphate  (cytosol)

8. Biomass Reaction (biomass_GmNeg)
   0.4 Protein biosynthesis + 0.15 RNA transcription + 0.05 DNA replication + 0.05 Lipid + 0.2 Cofactor Pool + 20 H2O + 20 ATP => Biomass + 20 ADP + 20 Phosphate  (cytosol)

9. ATP:adenylylsulfate 3'-phosphotransferase (rxn03372_c), EC 2.7.1.25
   Adenylylselenate + ATP <=> 3'-Phosphoadenylylselenate + ADP + H+  (cytosol)
   Genes: rop:ROP_09870 or rpc:RPC_4017 or rpe:RPE_1761 or dex:HWD60_19045 or alus:STSP2_01044

10. Atp:L-Selenomethione S-Adenosyltransferase (rxn03264_c), EC 2.5.1.6
   Selenomethionine + H2O + ATP <=> Se-Adenosylselenomethionine + Phosphate + PPi + H+  (cytosol)
   Genes: tpa:TP_0794

11. Glucose 6-Phosphate Dehydrogenase (G6P-A) (rxn35355_c), EC 1.1.1.49
   6-O-phosphonato-alpha-D-glucopyranose + NADP <=> NADPH + H+ + 6-phospho-D-glucono-1-5-lactone  (cytosol)
   Genes: tpa:TP_0478

12. CTP:tRNA cytidylyltransferase (rxn16221_c), EC 2.7.7.72
   tRNA with a 3' cytidine + CTP <=> tRNA with a 3' CC + PPi + H+  (cytosol)
   Genes: mkc:kam1_162 or tpa:TP_0270

13. ATP:tRNA adenylyltransferase (rxn16223_c), EC 2.7.7.72
   tRNA with a 3' CC + ATP <=> tRNA with a 3' CCA end + PPi + H+  (cytosol)
   Genes: mkc:kam1_162 or tpa:TP_0270

14. Fructokinase (rxn33497_c), EC 2.7.1.1, 2.7.1.4
   D-Fructose + ATP <=> ADP + H+ + D-fructose-6-phosphate  (cytosol)
   Genes: tpa:TP_0505

15. Hydrogen Sulfide Nadp Oxidoreductase (rxn31408_c)
   H2S + 3 H2O + NADP <=> Sulfite + NADPH + 5 H+  (cytosol)
   Genes: rpc:RPC_0660

16. UDP-N-acetyl-D-glucosamine:protein-O-beta-N-acetyl-D-glucosaminyl transferase (rxn16520_c), EC 2.4.1.255
   [Protein]-L-serine + UDP-N-acetylglucosamine <=> [Protein]-3-O-(N-acetyl-D-glucosaminyl)-L-serine + UDP  (cytosol)
   Genes: ipa:Isop_0879

17. Monocarboxylic acid amide amidohydrolase (rxn06522_c), EC 3.5.1.4
   Monocarboxylic acid amide + H2O <=> NH3 + Carboxylic acid  (cytosol)
   Genes: vei:Veis_0353

18. NADH:(quinone-acceptor) oxidoreductase (rxn06429_c), EC 1.6.5.2
   Vitamin K + NADH + H+ <=> Reduced Vitamin K + NAD  (cytosol)
   Genes: nth:Nther_0880

19. Purine-Nucleoside:Phosphate Ribosyltransferase (rxn01684_c), EC 2.4.2.1
   Purine + Ribose 1-phosphate => Nebularine + Phosphate  (cytosol)
   Genes: tpa:TP_0734

20. DNA replication (dna_rxn)
   dATP + 0.5 dCTP + TTP + 0.5 dGTP + 4 ATP + H2O => DNA replication + 4 ADP + 4 Phosphate + PPi  (cytosol)

21. thiazole phosphate synthesis (rxn09310_c)
   ATP + L-Tyrosine + L-Cysteine + 1-deoxy-D-xylulose5-phosphate => 4-Hydroxy-benzylalcohol + 4-Methyl-5--2-phosphoethyl-thiazole + H2O + CO2 + PPi + AMP + L-Alanine + 2 H+  (cytosol)

22. 4-hydroxy-benzyl-alcohol dehydrogenase (rxn12239_c)
   NAD + 4-Hydroxy-benzylalcohol => p-Hydroxybenzaldehyde + NADH + H+  (cytosol)

23. Arginase (rxn30090_c)
   H2O + L-Arginine => Urea + 2,5-Diaminopentanoate  (cytosol)

24. ornithine cyclodeaminase (rxn30080_c)
   2,5-Diaminopentanoate => NH3 + L-Proline  (cytosol)

25. Ornithine Aminotransferase (rxn30091_c)
   2-Oxoglutarate + 2,5-Diaminopentanoate => L-Glutamate + L-Glutamate5-semialdehyde  (cytosol)

26. Threonine dehydrogenase (rxn13847_c)
   CoA + L-Threonine => Acetyl-CoA + Glycine + H2  (cytosol)

27. acetyl-CoA carboxylase carboxyl transferase subunit alpha (rxn11196_c)
   H2O + ATP + CO2 + Acetyl-CoA => ADP + Phosphate + 2 H+ + Malonyl-CoA  (cytosol)

28. fatty-acyl-CoA synthase (n-C18:0CoA) (rxn09427_c)
   2 NADPH + 3 H+ + Malonyl-CoA + Palmitoyl-CoA => strcoa + H2O + 2 NADP + CoA + CO2  (cytosol)

29. stearoyl-1-acylglycerol-3-phosphate O-acyltransferase (rxn10213_c), EC 2.3.1.51
   H+ + strcoa + 1-octadecanoyl-sn-glycerol 3-phosphate => CoA + 1,2-dioctadecanoyl-sn-glycerol 3-phosphate  (cytosol)

30. CDP-diacylglycerol synthetase (n-C18:0) (rxn08311_c), EC 2.7.7.41
   1,2-dioctadecanoyl-sn-glycerol 3-phosphate + CTP => CDP-1,2-dioctadecanoylglycerol + PPi + H+  (cytosol)

31. Phosphatidylglycerol synthase (n-C18:0) (rxn09113_c), EC 2.7.8.5
   Glycerol-3-phosphate + CDP-1,2-dioctadecanoylglycerol => CMP + Phosphatidylglycerophosphate dioctadecanoyl  (cytosol)

32. phosphatidylglycerol phosphate phosphatase (n-C18:0) (rxn09106_c), EC 3.1.3.27
   Phosphatidylglycerophosphate dioctadecanoyl + H2O => Phosphate + H+ + Phosphatidylglycerol dioctadecanoyl  (cytosol)

33. Lipid composition (lipid_rxn)
   0.005 Phosphatidylglycerol dioctadecanoyl + 0.005 Diglucosyl-1,2 dipalmitoylglycerol + 0.005 Diglucosyl-1,2 dimyristoylglycerol + 0.005 Monoglucosyl-1,2 dipalmitoylglycerol + 0.005 Monoglucosyl-1,2 dimyristoylglycerol + 0.005 Phosphatidylglycerophosphate ditetradecanoyl + 0.005 Phosphatidylglycerophosphate dihexadecanoyl => Lipid  (cytosol)

34. b-ketoacyl synthetase (n-C14:0) (rxn05744_c)
   12 NADPH + Acetyl-CoA + 17 H+ + 6 Malonyl-CoA => 5 H2O + 12 NADP + 7 CoA + 6 CO2 + Myristic acid  (cytosol)

35. Cofactor Pool (cofactor_rxn)
   0.005 Co2+ + 0.005 Ca2+ + 0.005 BIOT + 0.005 PAN + 0.005 Pyridoxol + 0.005 Folate + 0.005 Nicotinamide + 0.005 ABEE + 0.005 Riboflavin + 0.005 Thiamin + 0.005 Mn2+ + 0.005 Mg + 0.005 Na+ + 0.005 Fe2+ + 0.005 K+ + 0.005 Cl- + 0.005 Acetyl-CoA + 0.0005 CoA + 0.0005 FAD + 0.005 NAD + 0.005 NADH + 0.005 NADP + 0.005 NADPH + 0.005 ATP + 0.005 ADP + 0.5 Phosphate + 0.005 PPi + 0.005 GTP + 0.005 GDP => Cofactor Pool  (cytosol)

36. FA_Synth (rxn30666_c)
   H2O + 7 ATP + 14 NADPH + 8 Acetyl-CoA + 6 H+ => 14 NADP + 7 ADP + 7 Phosphate + 8 CoA + Palmitate  (cytosol)

37. RXN-9771 (rxn25829_c)
   H2O + Iminoaspartate => NH3 + Oxaloacetate  (cytosol)

38. 4-amino-2-methyl-5-phosphomethylpyrimidine synthetase (rxn08131_c)
   H2O + NAD + AIR => NADH + 2 Formate + 3 H+ + 4-Amino-5-phosphomethyl-2-methylpyrimidine  (cytosol)

39. RNA transcription (rna_rxn)
   0.5 CTP + 0.5 UTP + 2 ATP + 0.5 GTP + H2O => RNA transcription + 2 ADP + 2 Phosphate + PPi  (cytosol)

40. 4-Hydroxybenzoate 3-Monooxygenase [Nad(P)H] (rxn17079_c), EC 1.14.13.33
   O2 + H+ + 4-Hydroxybenzoate + NADH-P-OR-NOP => H2O + Protocatechuate + NAD(P)+  (cytosol)

41. myristoyl-glycerol-3-phosphate O-acyltransferase (rxn10203_c), EC 2.3.1.15
   Glycerol-3-phosphate + Myristoyl-CoA => CoA + 1-tetradecanoyl-sn-glycerol 3-phosphate  (cytosol)

42. myristoyl-1-acylglycerol-3-phosphate O-acyltransferase (rxn10212_c), EC 2.3.1.51
   1-tetradecanoyl-sn-glycerol 3-phosphate + H+ + Myristoyl-CoA => CoA + 1,2-ditetradecanoyl-sn-glycerol 3-phosphate  (cytosol)

43. Phosphatidate phosphatase (n-C14:0) (rxn09063_c), EC 3.1.3.4
   1,2-ditetradecanoyl-sn-glycerol 3-phosphate + H2O => 1,2-Diacyl-sn-glycerol ditetradecanoyl + Phosphate + H+  (cytosol)

44. myristoyl-UDP-glucosyltransferase (monoglucosyl) (rxn10281_c)
   UDP-glucose + 1,2-Diacyl-sn-glycerol ditetradecanoyl => UDP + Monoglucosyl-1,2 dimyristoylglycerol  (cytosol)

45. myristoyl-UDP-glucosyltransferase (diglucosyl) (rxn10272_c)
   UDP-glucose + Monoglucosyl-1,2 dimyristoylglycerol => UDP + Diglucosyl-1,2 dimyristoylglycerol  (cytosol)

46. CDP-diacylglycerol synthetase (n-C14:0) (rxn08307_c), EC 2.7.7.41
   CTP + 1,2-ditetradecanoyl-sn-glycerol 3-phosphate => PPi + H+ + CDP-1,2-ditetradecanoylglycerol  (cytosol)

47. Phosphatidylglycerol synthase (n-C14:0) (rxn09109_c), EC 2.7.8.5
   CDP-1,2-ditetradecanoylglycerol + Glycerol-3-phosphate => Phosphatidylglycerophosphate ditetradecanoyl + CMP  (cytosol)

48. Glycerol-3-Phosphate: Acyl-Coa Acyltransferase (16:0) (rxn10202_c), EC 2.3.1.15
   H+ + Glycerol-3-phosphate + Palmitoyl-CoA => CoA + 1-hexadecanoyl-sn-glycerol 3-phosphate  (cytosol)

49. palmitoyl-1-acylglycerol-3-phosphate O-acyltransferase (rxn10211_c), EC 2.3.1.51
   1-hexadecanoyl-sn-glycerol 3-phosphate + Palmitoyl-CoA => CoA + 1,2-dihexadecanoyl-sn-glycerol 3-phosphate  (cytosol)

50. Phosphatidate phosphatase (n-C16:0) (rxn09065_c), EC 3.1.3.4
   1,2-dihexadecanoyl-sn-glycerol 3-phosphate + H2O => 1,2-Diacyl-sn-glycerol dihexadecanoyl + Phosphate + H+  (cytosol)

51. palmitoyl-UDP-glucosyltransferase (monoglucosyl) (rxn10280_c)
   UDP-glucose + 1,2-Diacyl-sn-glycerol dihexadecanoyl => UDP + Monoglucosyl-1,2 dipalmitoylglycerol  (cytosol)

52. palmitoyl-UDP-glucosyltransferase (diglucosyl) (rxn10271_c)
   UDP-glucose + Monoglucosyl-1,2 dipalmitoylglycerol => UDP + Diglucosyl-1,2 dipalmitoylglycerol  (cytosol)

53. CDP-diacylglycerol synthetase (n-C16:0) (rxn08309_c), EC 2.7.7.41
   CTP + 1,2-dihexadecanoyl-sn-glycerol 3-phosphate => PPi + H+ + CDP-1,2-dihexadecanoylglycerol  (cytosol)

54. Phosphatidylglycerol synthase (n-C16:0) (rxn09111_c), EC 2.7.8.5
   CDP-1,2-dihexadecanoylglycerol + Glycerol-3-phosphate => Phosphatidylglycerophosphate dihexadecanoyl + CMP  (cytosol)

55. Coenzyme B:coenzyme M:methanophenazine oxidoreductase (rxn15959_c), EC 1.8.98.1
   2 H+ + CoM-S-S-CoB => CoM + HTP  (cytosol)

56. Hydrogen selenide:NADP+ oxidoreductase (rxn06418_c), EC 1.8.1.2
   3 H2O + 3 NADPH + Selenide => 3 NADP + 10 H+ + Selenite  (cytosol)